EMBL GEMs Serratia fonticola DSM 4576: 4 hydroxyphenylacetate catabolism
Organism: Serratia fonticola DSM 4576
8 reactions and 13 genes.
The model file names no subsystems; reactions are grouped by the subsystem or pathway that their identifiers have in BiGG, VMH, KEGG or MetaCyc, so a group may be only a fragment of its pathway.

1. 4 hydroxyphenylacetate 3 monooxygenase FADH2 (4HOXPACMOF), EC 1.14.14.9
   FADH2 + O2 + 4-Hydroxyphenylacetate -> FAD + H2O + 3-4-Dihydroxyphenylacetate  (cytosol)
   Genes: thiD [WP_024485825_1]

2. 3 4 dihydroxyphenylacetate 2 3 dioxygenase (DHPDO), EC 1.13.11.15
   O2 + 3-4-Dihydroxyphenylacetate -> H+ + 2-Hydroxy-5-carboxymethylmuconate-Semialdehyde  (cytosol)
   Genes: fbaB [WP_021178801_1] or hpaD [WP_024485491_1]

3. 4 carboxy 2 hydroxymuconate 6 semialdehyde dehydrogenase (CMCMSAD), EC 1.2.1.60
   H2O + NAD+ + 2-Hydroxy-5-carboxymethylmuconate-Semialdehyde -> 2 H+ + NADH + 5-Carboxymethyl-2-hydroxymuconate  (cytosol)
   Genes: hpaE [WP_024485490_1]

4. 5 carboxymethyl 2 hydroxymuconate delta isomerase (CMHMI), EC 5.3.3.10
   5-Carboxymethyl-2-hydroxymuconate -> 5-Carboxy-2-oxohept-3-enedioate  (cytosol)
   Genes: WN53_RS19395 [WP_024485247_1] or WN53_RS11485 [WP_024485492_1]

5. 5 carboxy 2 oxohept 3 enedioate decarboxylation (OPTCCL)
   H+ + 5-Carboxy-2-oxohept-3-enedioate -> CO2 + 2-Hydroxyhepta-2-4-dienedioate  (cytosol)
   Genes: gatZ [WP_024482802_1] or WN53_RS11465 [WP_024485488_1]

6. 2hh24dd hydratase (2HH24DDH)
   H2O + 2-Hydroxyhepta-2-4-dienedioate -> 4-Hydroxy-2-ketopimelate  (cytosol)
   Genes: hpaH [WP_021808005_1] or WN53_RS19400 [WP_024485248_1]

7. 4h2kpi Lyase (4H2KPILY), EC 4.1.2.52
   4-Hydroxy-2-ketopimelate -> Pyruvate + Succinic semialdehyde  (cytosol)
   Genes: WN53_RS19405 [WP_024485249_1] or hpaI [WP_024485493_1]

8. 4 hydroxyphenylacetate 3 monooxygenase nadh (HPA3MO), EC 1.14.14.9
   H+ + NADH + O2 + 4-Hydroxyphenylacetate -> H2O + NAD+ + 3-4-Dihydroxyphenylacetate  (cytosol)
   Genes: thiM [WP_024485824_1] or thiD [WP_024485825_1]

Genes: hpaH, WN53_RS19400, WN53_RS19405, hpaI, thiD, hpaE, WN53_RS19395, WN53_RS11485, fbaB, hpaD, thiM, gatZ, WN53_RS11465